putrescine degradation IV in an organism or community that the file does not name
Subsystem of B_producta (DriesClose/Validation-PaRMMoSaHN), a genome-scale metabolic model of an organism or community that the file does not name. It holds 3 reactions and 2 genes.

1. 3-aminopropanal:NAD+ oxidoreductase, EC 1.2.1.3, 1.1.1.70
   2 H+ + NADH + beta-Alanine ⇌ H2O + NAD + 3-Aminopropanal  (cytosol)
   Genes: OCPOBL_10960 or OCPOBL_13455

2. 4-aminobutanal:NAD+ 1-oxidoreductase, EC 1.2.1.3, 1.1.1.70
   H2O + NAD + 4-Aminobutanal → 2 H+ + NADH + GABA  (cytosol)
   Genes: OCPOBL_10960 or OCPOBL_13455

3. 1-pyrroline dehydrogenase, EC 1.2.1.19, 1.5.1.35
   2 H2O + NAD + 1-Pyrroline → 2 H+ + NADH + GABA  (cytosol)
   Genes: OCPOBL_13455

Genes: OCPOBL_10960, OCPOBL_13455